Phospholipid Biosynthesis CL(15:0/15:1(9Z)/18:1(9Z)/18:1(11Z)) (PW760948)

Organism: Escherichia coli
Category: Metabolic

Summary:
Phospholipids are membrane components in E. coli. The major phospholipids of E. coli are phosphatidylethanolamine, phosphatidylglycerol and cardiolipin. All phospholipids contain sn-glycerol-3-phosphate esterified with fatty acids at the sn-1 and sn-2 positions. The reaction starts from a glycerone phosphate (dihydroxyacetone phosphate) produced in glycolysis. The glycerone phosphate is transformed to a sn-glycerol 3-phosphate (glycerol 3 phosphate) by NADPH driven glycerol-3-phosphate dehydrogenase. Sn-glycerol 3-phosphate is transformed to a 1-acyl-sn-glycerol 3-phosphate(1-oleyl-2-lyso-phosphatidate , 1-palmitoylglycerol 3-phosphate , 1-stearoyl-sn-glycerol 3-phosphate). This can be achieve by a sn-glycerol-3-phosphate 1-0-acyltransferase that interacts either with a long-chain acyl-CoA or with an acyl-[acp]. The 1-acyl-sn-glycerol 3-phosphate is transformed into a 1,2-diacyl-sn-glycerol 3-phosphate through a 1-acylglycerol-3-phosphate O-acyltransferase. This compound is then converted into a CPD-diacylglycerol through a CTP (phosphatidate cytididyltransferase. CPD-diacylglycerol can be transformed either to a L-1-phosphatidylserine or a L-1-phosphatidylglycerol-phosphate through a phosphatidylserine synthase or a phosphatidylglycerophosphate synthase respectively. The L-1-phosphatidylserine transforms into L-1-phosphatidylethanolamine through a phosphatidylserine decarboxylase, o the other hand L-1-phosphatidylglycerol-phosphate gets transformed into a L-1-phosphatidyl-glycerol through a phosphatidylglycerophosphatase. These 2 products combines produce a cardiolipin and a ethanolamine. The L-1 phosphatidyl-glycerol can also interact with cardiolipin synthase resulting in a glycerol and a cardiolipin.

References:
PMID 26443744